ethylene biosynthesis I (plants) in Enterobacter hormaechei
Subsystem of Enterobacter-Hormaechei (paromita98/RECONSTRUCTION-OF-GENOME-SCALE-METABOLIC-MODEL), a genome-scale metabolic model of Enterobacter hormaechei. It holds 3 reactions and 3 genes.

1. ATP:L-methionine S-adenosyltransferase, EC 2.5.1.6, 2.4.2.13
   H2O + ATP + L-Methionine => PPi + Phosphate + H+ + S-Adenosyl-L-methionine  (cytosol)
   Genes: NZ_CP035385_1_3884478_3885629

2. S-adenosyl-L-methionine methylthioadenosine-lyase (1-aminocyclopropane-1-carboxylate-forming), EC 4.4.1.14
   S-Adenosyl-L-methionine <=> H+ + 5-Methylthioadenosine + 1-Aminocyclopropane-1-carboxylate  (cytosol)
   Genes: NZ_CP035385_1_1231824_1232954 or NZ_CP035385_1_2301334_2302458

3. ATP:L-selenomethione S-adenosyltransferase, EC 2.5.1.6, 2.4.2.13
   H2O + ATP + Selenomethionine => PPi + Phosphate + H+ + Se-Adenosylselenomethionine  (cytosol)
   Genes: NZ_CP035385_1_3884478_3885629